Terpenoid backbone biosynthesis in Saccharomyces cerevisiae S288C
Subsystem of The Consensus Genome-Scale Metabolic Model of Yeast (cltorrealba/DC_dFBA_Zenteno), a genome-scale metabolic model of Saccharomyces cerevisiae S288C. It holds 34 reactions and 15 genes.

1. CAAX farnesyltransferase, EC 2.5.1.58
   4-hydroxybenzoate + nonaprenyl diphosphate -> diphosphate + nonaprenyl 4-hydroxybenzoate  (cytoplasm)
   Genes: RAM1 [YDL090C] and RAM2 [YKL019W]
   Evidence: PMID 1763050
   Note: model.S(601,221) curated (PR #222) | rxnDirection curated (PR #227)

2. cis-prenyltransferase step 01, EC 2.5.1.87
   farnesyl diphosphate + isopentenyl diphosphate -> diphosphate + geranylgeranyl diphosphate  (lipid particle)
   Genes: RER2 [YBR002C] or SRT1 [YMR101C]
   Evidence: PMID 12702274

3. cis-prenyltransferase step 02, EC 2.5.1.87
   geranylgeranyl diphosphate + isopentenyl diphosphate -> diphosphate + pentaprenyl diphosphate  (lipid particle)
   Genes: RER2 [YBR002C] or SRT1 [YMR101C]
   Evidence: PMID 12702274

4. cis-prenyltransferase step 03, EC 2.5.1.87
   isopentenyl diphosphate + pentaprenyl diphosphate -> diphosphate + hexaprenyl diphosphate  (lipid particle)
   Genes: RER2 [YBR002C] or SRT1 [YMR101C]
   Evidence: PMID 12702274

5. cis-prenyltransferase step 04, EC 2.5.1.87
   hexaprenyl diphosphate + isopentenyl diphosphate -> diphosphate + heptaprenyl diphosphate  (lipid particle)
   Genes: RER2 [YBR002C] or SRT1 [YMR101C]
   Evidence: PMID 12702274

6. cis-prenyltransferase step 05, EC 2.5.1.87
   heptaprenyl diphosphate + isopentenyl diphosphate -> diphosphate + octaprenyl diphosphate  (lipid particle)
   Genes: RER2 [YBR002C] or SRT1 [YMR101C]
   Evidence: PMID 12702274

7. cis-prenyltransferase step 06, EC 2.5.1.87
   isopentenyl diphosphate + octaprenyl diphosphate -> diphosphate + nonaprenyl diphosphate  (lipid particle)
   Genes: RER2 [YBR002C] or SRT1 [YMR101C]
   Evidence: PMID 12702274

8. cis-prenyltransferase step 07, EC 2.5.1.87
   isopentenyl diphosphate + nonaprenyl diphosphate -> decaprenyl diphosphate + diphosphate  (lipid particle)
   Genes: RER2 [YBR002C] or SRT1 [YMR101C]
   Evidence: PMID 12702274

9. cis-prenyltransferase step 08, EC 2.5.1.87
   decaprenyl diphosphate + isopentenyl diphosphate -> diphosphate + undecaprenyl diphosphate  (lipid particle)
   Genes: RER2 [YBR002C] or SRT1 [YMR101C]
   Evidence: PMID 12702274

10. cis-prenyltransferase step 09, EC 2.5.1.87
   isopentenyl diphosphate + undecaprenyl diphosphate -> diphosphate + dodecaprenyl diphosphate  (lipid particle)
   Genes: RER2 [YBR002C] or SRT1 [YMR101C]
   Evidence: PMID 12702274

11. cis-prenyltransferase step 10, EC 2.5.1.87
   dodecaprenyl diphosphate + isopentenyl diphosphate -> diphosphate + tridecaprenyl diphosphate  (lipid particle)
   Genes: RER2 [YBR002C] or SRT1 [YMR101C]
   Evidence: PMID 12702274

12. cis-prenyltransferase step 11, EC 2.5.1.87
   isopentenyl diphosphate + tridecaprenyl diphosphate -> diphosphate + tetradecaprenyl diphosphate  (lipid particle)
   Genes: RER2 [YBR002C] or SRT1 [YMR101C]
   Evidence: PMID 12702274

13. cis-prenyltransferase step 12, EC 2.5.1.87
   isopentenyl diphosphate + tetradecaprenyl diphosphate -> diphosphate + pentadecaprenyl diphosphate  (lipid particle)
   Genes: RER2 [YBR002C] or SRT1 [YMR101C]
   Evidence: PMID 12702274

14. cis-prenyltransferase step 13, EC 2.5.1.87
   isopentenyl diphosphate + pentadecaprenyl diphosphate -> diphosphate + hexadecaprenyl diphosphate  (lipid particle)
   Genes: RER2 [YBR002C] or SRT1 [YMR101C]
   Evidence: PMID 12702274

15. cis-prenyltransferase step 14, EC 2.5.1.87
   hexadecaprenyl diphosphate + isopentenyl diphosphate <-> diphosphate + heptadecaprenyl diphosphate  (lipid particle)
   Genes: RER2 [YBR002C] or SRT1 [YMR101C]
   Evidence: PMID 12702274

16. cis-prenyltransferase step 15, EC 2.5.1.87
   heptadecaprenyl diphosphate + isopentenyl diphosphate <-> diphosphate + octadecaprenyl diphosphate  (lipid particle)
   Genes: RER2 [YBR002C] or SRT1 [YMR101C]
   Evidence: PMID 12702274

17. cis-prenyltransferase step 16, EC 2.5.1.87
   isopentenyl diphosphate + octadecaprenyl diphosphate -> diphosphate + nonadecaprenyl diphosphate  (lipid particle)
   Genes: RER2 [YBR002C] or SRT1 [YMR101C]
   Evidence: PMID 12702274

18. cis-prenyltransferase step 17, EC 2.5.1.87
   isopentenyl diphosphate + nonadecaprenyl diphosphate -> diphosphate + icosaprenyl diphosphate  (lipid particle)
   Genes: RER2 [YBR002C] or SRT1 [YMR101C]
   Evidence: PMID 12702274

19. cis-prenyltransferase step 18, EC 2.5.1.87
   icosaprenyl diphosphate + isopentenyl diphosphate -> diphosphate + henicosaprenyl diphosphate  (lipid particle)
   Genes: RER2 [YBR002C] or SRT1 [YMR101C]
   Evidence: PMID 12702274

20. cis-prenyltransferase step 19, EC 2.5.1.87
   henicosaprenyl diphosphate + isopentenyl diphosphate -> diphosphate + docosaprenyl diphosphate  (lipid particle)
   Genes: RER2 [YBR002C] or SRT1 [YMR101C]
   Evidence: PMID 12702274

21. hydroxymethylglutaryl CoA reductase, EC 1.1.1.34
   3-hydroxy-3-methylglutaryl-CoA + 2 H+ + 2 NADPH -> (R)-mevalonate + CoA + 2 NADP(+)  (cytoplasm)
   Genes: HMG2 [YLR450W] or HMG1 [YML075C]
   Note: alternative MetaNetX ID MNXR100659 (PR #220)

22. mevalonate kinase (atp), EC 2.7.1.36
   (R)-mevalonate + ATP -> (R)-5-phosphomevalonic acid + ADP + H+  (cytoplasm)
   Genes: ERG12 [YMR208W]

23. phosphomevalonate kinase, EC 2.7.4.2
   (R)-5-phosphomevalonic acid + ATP -> (R)-5-diphosphomevalonic acid + ADP  (cytoplasm)
   Genes: ERG8 [YMR220W]

24. mevalonate pyrophoshate decarboxylase, EC 4.1.1.33
   (R)-5-diphosphomevalonic acid + ATP -> ADP + CO2 + isopentenyl diphosphate + phosphate  (cytoplasm)
   Genes: MVD1 [YNR043W]

25. dimethylallyltranstransferase, EC 2.5.1.1, 2.5.1.10
   isopentenyl diphosphate + prenyl diphosphate(3-) -> diphosphate + geranyl diphosphate  (cytoplasm)
   Genes: ERG20 [YJL167W]

26. geranyltranstransferase, EC 2.5.1.1, 2.5.1.10
   geranyl diphosphate + isopentenyl diphosphate -> farnesyl diphosphate + diphosphate  (cytoplasm)
   Genes: ERG20 [YJL167W]

27. farnesyltranstransferase, EC 2.5.1.-, 2.5.1.1, 2.5.1.10, 2.5.1.29
   farnesyl diphosphate + isopentenyl diphosphate -> geranylgeranyl diphosphate + diphosphate  (cytoplasm)
   Genes: BTS1 [YPL069C]
   Evidence: PMID 7665600

28. isopentenyl-diphosphate D-isomerase, EC 5.3.3.2
   isopentenyl diphosphate <-> prenyl diphosphate(3-)  (cytoplasm)
   Genes: IDI1 [YPL117C]

29. mevalonate kinase (ctp), EC 2.7.1.36
   (R)-mevalonate + CTP -> (R)-5-phosphomevalonic acid + CDP + H+  (cytoplasm)
   Genes: ERG12 [YMR208W]

30. mevalonate kinase (gtp), EC 2.7.1.36
   (R)-mevalonate + GTP -> (R)-5-phosphomevalonic acid + GDP + H+  (cytoplasm)
   Genes: ERG12 [YMR208W]

31. mevalonate kinase (UTP), EC 2.7.1.36
   (R)-mevalonate + UTP -> (R)-5-phosphomevalonic acid + H+ + UDP  (cytoplasm)
   Genes: ERG12 [YMR208W]

32. hydroxymethylglutaryl CoA synthase, EC 2.3.3.10
   acetoacetyl-CoA + acetyl-CoA + H2O -> 3-hydroxy-3-methylglutaryl-CoA + CoA + H+  (mitochondrion)
   Genes: ERG13 [YML126C]

33. trans-pentaprenyltranstransferase, EC 2.5.1.-
   isopentenyl diphosphate + pentaprenyl diphosphate -> diphosphate + hexaprenyl diphosphate  (mitochondrion)
   Genes: COQ1 [YBR003W]
   Evidence: PMID 2198286

34. S-Adenosyl-L-methionine:protein-C-terminal-S-farnesyl-L-cysteine O-methyltransferase, EC 2.1.1.100
   S-adenosyl-L-methionine + Protein C-terminal S-farnesyl-L-cysteine <-> S-adenosyl-L-homocysteine + Protein C-terminal S-farnesyl-L-cysteine methyl ester  (cytoplasm)
   Genes: STE14 [YDR410C]
   Note: added after new annotation (PR #142)

Genes: RAM1, RAM2, RER2, SRT1, ERG20, BTS1, HMG2, HMG1, ERG13, IDI1, ERG12, MVD1, ERG8, COQ1, STE14